Organism: Bos taurus
Category: Metabolite Pathway / Metabolic
Propagated by homology from SMP0019404

Summary
A triglyceride (TG, triacylglycerol, TAG, or triacylglyceride) is an ester derived from glycerol and three fatty acids. Triglycerides are the main constituents of body fat in humans and other animals, as well as vegetable fat. They are also present in the blood to enable the bidirectional transference of adipose fat and blood glucose from the liver, and are a major component of human skin oils. (Wikipedia) De novo biosynthesis of triglycerides is also known as the phosphatidic acid pathway, and it is mainly associated with the liver and adipose tissue. All membrane-localized enzymes are coloured dark green in the image. First, dihydroxyacetone phosphate (or glycerone phosphate) from glycolysis is used by the cytosolic enzyme glycerol-3-phosphate dehydrogenase [NAD(+)] to synthesize sn-glycerol 3-phosphate. Second, the mitochondrial outer membrane enzyme glycerol-3-phosphate acyltransferase esterifies an acyl-group to the sn-1 position of sn-glycerol 3-phosphate to form 1-acyl-sn-glycerol 3-phosphate (lysophosphatidic acid or LPA). The next three steps are localized to the endoplasmic reticulum membrane. The enzyme 1-acyl-sn-glycerol-3-phosphate acyltransferase converts LPA into phosphatidic acid (1,2-diacyl-sn-glycerol 3-phosphate) by esterifying an acyl-group to the sn-2 position of the glycerol backbone. Next, magnesium-dependent phosphatidate phosphatase catalyzes the conversion of phosphatidic acid into diacylglycerol. Last, the enzyme diacylglycerol O-acyltransferase synthesizes triacylglycerol from diacylglycerol and a fatty acyl-CoA.

Reactions among these elements
1. Dihydroxyacetone phosphate + NADH => Glycerol 3-phosphate + NAD; catalyst: Glycerol-3-phosphate dehydrogenase [NAD(+)], cytoplasmic (GPD1)
2. Eicosanoyl-CoA + Glycerol 3-phosphate => Coenzyme A + LysoPA(20:0/0:0); catalyst: Glycerol-3-phosphate acyltransferase (GNPAT)
3. LysoPA(20:0/0:0) + Eicosatetraenoyl-CoA => Coenzyme A + PA(20:0/20:4(8Z,11Z,14Z,17Z)); catalyst: 1-Acyl-sn-glycerol-3-phosphate acyltransferase (AGPAT1)
4. PA(20:0/20:4(8Z,11Z,14Z,17Z)) + Water => DG(20:0/20:4(8Z,11Z,14Z,17Z)/0:0) + Phosphate; catalyst: Phosphatidate phosphatase
5. DG(20:0/20:4(8Z,11Z,14Z,17Z)/0:0) + Stearidonoyl-CoA => TG(20:0/20:4(8Z,11Z,14Z,17Z)/18:4(6Z,9Z,12Z,15Z)) + Coenzyme A; catalyst: Diacylglycerol O-acyltransferase

Proteins
Glycerol-3-phosphate dehydrogenase [NAD(+)], cytoplasmic (GPD1, Q5EA88)

Metabolites
Coenzyme A; DG(20:0/20:4(8Z,11Z,14Z,17Z)/0:0); Dihydroxyacetone phosphate; Eicosanoyl-CoA; Eicosatetraenoyl-CoA; Glycerol 3-phosphate; Hydrogen Ion; LysoPA(20:0/0:0); NAD; NADH; PA(20:0/20:4(8Z,11Z,14Z,17Z)); Phosphate; Stearidonoyl-CoA; TG(20:0/20:4(8Z,11Z,14Z,17Z)/18:4(6Z,9Z,12Z,15Z)); Water

References
PMID 16305752, PMID 16276094, PMID 11860120, PMID 19393038, PMID 11827942, PMID 12077321

Pathway: De Novo Triacylglycerol Biosynthesis TG(20:0/20:4(8Z,11Z,14Z,17Z)/18:4(6Z,9Z,12Z,15Z)) (SMP0152996, PW154665)